beta-Alanine metabolism - Listeria monocytogenes 08-5578 (serotype 1/2a)
KEGG pathway lmn00410
Organism: Listeria monocytogenes 08-5578 (serotype 1/2a) (Prokaryotes > Bacteria > Bacilli > Listeria)
Projected from a reference pathway through KEGG orthologs, so not all of it need apply to this organism.
Class: Metabolism > Metabolism of other amino acids

[Reactions]
  3-Oxopropanoate => Acetyl-CoA. 3-Oxopropanoate + CoA + NAD+ <=> Acetyl-CoA + CO2 + NADH + H+ (R00705, EC 1.2.1.18, 1.2.1.27). Catalysed by malonate-semialdehyde dehydrogenase (acetylating) / methylmalonate-semialdehyde dehydrogenase: LM5578_0417.
  3-Oxopropanoate => Acetyl-CoA. 3-Oxopropanoate + CoA + NADP+ <=> Acetyl-CoA + CO2 + NADPH + H+ (R00706, EC 1.2.1.18). Catalysed by malonate-semialdehyde dehydrogenase (acetylating) / methylmalonate-semialdehyde dehydrogenase: LM5578_0417.
  beta-Alanine => Pantothenate. ATP + (R)-Pantoate + beta-Alanine <=> AMP + Diphosphate + Pantothenate (R02473, EC 6.3.2.1). Catalysed by pantoate--beta-alanine ligase: panC (LM5578_2102).
  L-Aspartate => beta-Alanine. L-Aspartate <=> beta-Alanine + CO2 (R00489, EC 4.1.1.11, 4.1.1.15). Catalysed by aspartate 1-decarboxylase: panD (LM5578_2101); glutamate decarboxylase: LM5578_0480, LM5578_2562, LM5578_2629.
  3-Ureidopropionate <=> beta-Alanine. 3-Ureidopropionate + H2O <=> beta-Alanine + CO2 + Ammonia (R00905, EC 3.5.1.6). Catalysed by beta-ureidopropionase / N-carbamoyl-L-amino-acid hydrolase: LM5578_0565.

[Compounds on the reference map, across all species]
Acetyl-CoA; L-Aspartate; Malonyl-CoA; beta-Alanine; Propanoyl-CoA; Uracil; L-Histidine; 3-Oxopropanoate; Spermidine; 4-Aminobutanoate; Malonate; Carnosine; 5,6-Dihydrouracil; 4-Aminobutyraldehyde; Spermine; Propynoate; Pantothenate; Propenoyl-CoA; 1,3-Diaminopropane; 3-Hydroxypropanoate; N-Acetyl-beta-alanine; beta-Alanyl-N(pi)-methyl-L-histidine; beta-Alanyl-CoA; 3-Ureidopropionate; D-4'-Phosphopantothenate; Quinolinate; beta-Alanyl-L-arginine; beta-Alanyl-L-lysine; 3-Aminopropanal; 3-Hydroxypropionyl-CoA; beta-Nitropropanoate; 3-Aminopropiononitrile

[Related pathways]
  Fatty acid biosynthesis; Pyrimidine metabolism; Alanine, aspartate and glutamate metabolism; Arginine and proline metabolism; Cyanoamino acid metabolism; Propanoate metabolism; Pantothenate and CoA biosynthesis
